NAD Metabolism in an organism or community that the file does not name
Subsystem of iCTH736 (maranasgroup/iCTH669), a genome-scale metabolic model of an organism or community that the file does not name. It holds 5 reactions and 5 genes.
The model file names no subsystems; reactions are grouped by the subsystem or pathway that their identifiers have in BiGG, VMH, KEGG or MetaCyc, so a group may be only a fragment of its pathway.

1. Nicotinate-mononucleotide adenylyltransferase, EC 6.3.5.1
   ATP_c + Deamido NAD c + L Glutamine c + H2O_c → AMP_c + L Glutamate c + 2 H plus c + NAD_c + PPi_c  (cytosol)
   Genes: CLO1313_RS09620_CDS_1 [CLO1313_RS09620]
   Rhea 24384, 24385, 24386, 24387; KEGG R00257; MetaNetX MNXR33034

2. Purine nucleoside phosphorylase, EC 2.4.2.1
   Phosphate_c + N Ribosylnicotinamide c ⇌ H plus c + Nicotinamide_c + Ribose 1 phosphate c  (cytosol)
   Genes: CLO1313_RS05375_CDS_1 [CLO1313_RS05375] or CLO1313_RS11880_CDS_1 [CLO1313_RS11880]
   KEGG R02294; MetaNetX MNXR4360

3. Nucleotide phosphatase, EC 2.4.2.1
   Nicotinate D ribonucleoside c + Phosphate_c ⇌ H plus c + Niacin_c + Ribose 1 phosphate c  (cytosol)
   Genes: CLO1313_RS05375_CDS_1 [CLO1313_RS05375] or CLO1313_RS11880_CDS_1 [CLO1313_RS11880]
   KEGG R02295; MetaNetX MNXR3856

4. 5'-nucleotidase, EC 3.1.3.5
   H2O_c + Nicotinate ribonucleotide c → Nicotinate D ribonucleoside c + Phosphate_c  (cytosol)
   Genes: CLO1313_RS15375_CDS_1 [CLO1313_RS15375]
   Rhea 30935, 30936, 30937, 30938; KEGG R03346; MetaNetX MNXR3870

5. Nicotinate D-ribonucleotide synthase (ATP), EC 2.7.1.173
   ATP_c + Nicotinate D ribonucleoside c → ADP_c + H plus c + Nicotinate ribonucleotide c  (cytosol)
   Genes: CLO1313_RS08400_CDS_1 [CLO1313_RS08400]
   KEGG R03347